One carbon pool by folate - Legionella pneumophila subsp. pneumophila ATCC 43290 (serogroup 12)
KEGG pathway lpe00670
Organism: Legionella pneumophila subsp. pneumophila ATCC 43290 (serogroup 12) (Prokaryotes > Bacteria > other Gammaproteobacteria > Legionella)
Genes are placed on KEGG's reference pathway by orthology. The organism may not use every step.
Class: Metabolism > Metabolism of cofactors and vitamins

C1-unit interconversion, prokaryotes (module M00140, partly present)
1. Tetrahydrofolate <=> 5,10-Methylenetetrahydrofolate. 5,10-Methylenetetrahydrofolate + Glycine + H2O <=> Tetrahydrofolate + L-Serine (R00945, EC 2.1.2.1). Catalysed by glycine hydroxymethyltransferase: lp12_0734.
2. 5,10-Methylenetetrahydrofolate <=> 5,10-Methenyltetrahydrofolate. 5,10-Methylenetetrahydrofolate + NADP+ <=> 5,10-Methenyltetrahydrofolate + NADPH (R01220, EC 1.5.1.5). Catalysed by methylenetetrahydrofolate dehydrogenase (NADP+) / methenyltetrahydrofolate cyclohydrolase: lp12_1235.
3. 5,10-Methenyltetrahydrofolate <=> 10-Formyltetrahydrofolate. 5,10-Methenyltetrahydrofolate + H2O <=> 10-Formyltetrahydrofolate + H+ (R01655, EC 3.5.4.9). Catalysed by methylenetetrahydrofolate dehydrogenase (NADP+) / methenyltetrahydrofolate cyclohydrolase: lp12_1235.
4. 10-Formyltetrahydrofolate <=> Tetrahydrofolate. Reaction R00943. No gene is listed for this step.

Further reactions
* Tetrahydrofolate <=> 5,10-Methylenetetrahydrofolate. [Protein]-S8-aminomethyldihydrolipoyllysine + Tetrahydrofolate <=> Dihydrolipoylprotein + 5,10-Methylenetetrahydrofolate + Ammonia (R04125, EC 2.1.2.10). Catalysed by glycine cleavage system T protein (aminomethyltransferase): lp12_0119.
* 5,10-Methylenetetrahydrofolate <=> Dihydrofolate. dUMP + 5,10-Methylenetetrahydrofolate <=> Dihydrofolate + dTMP (R02101, EC 2.1.1.45). Catalysed by thymidylate synthase: lp12_2857.
* Dihydrofolate <=> Tetrahydrofolate. Tetrahydrofolate + NAD+ <=> Dihydrofolate + NADH + H+ (R00936, EC 1.5.1.3). Catalysed by dihydrofolate reductase: lp12_0303.
* Dihydrofolate <=> Tetrahydrofolate. Tetrahydrofolate + NADP+ <=> Dihydrofolate + NADPH + H+ (R00939, EC 1.5.1.3). Catalysed by dihydrofolate reductase: lp12_0303.
* 5,10-Methenyltetrahydrofolate => Folinic acid. Folinic acid <=> 5,10-Methenyltetrahydrofolate + H2O (R02300, EC 2.1.2.10). Catalysed by glycine cleavage system T protein (aminomethyltransferase): lp12_0119.
* Folinic acid => 5,10-Methenyltetrahydrofolate. ATP + Folinic acid + H+ <=> ADP + Orthophosphate + 5,10-Methenyltetrahydrofolate (R02301, EC 6.3.3.2). Catalysed by 5-formyltetrahydrofolate cyclo-ligase: lp12_0598.
* 5,10-Methenyltetrahydrofolate => Tetrahydrofolate. 5'-Phosphoribosylglycinamide + 5,10-Methenyltetrahydrofolate + H2O <=> 5'-Phosphoribosyl-N-formylglycinamide + Tetrahydrofolate (R04326, EC 2.1.2.2). Catalysed by phosphoribosylglycinamide formyltransferase 1: lp12_1610.
* 10-Formyltetrahydrofolate => Tetrahydrofolate. L-Methionyl-tRNA + 10-Formyltetrahydrofolate <=> Tetrahydrofolate + N-Formylmethionyl-tRNA (R03940, EC 2.1.2.9). Catalysed by methionyl-tRNA formyltransferase: lp12_2587.
* 10-Formyltetrahydrofolate <=> Tetrahydrofolate. 10-Formyltetrahydrofolate + 5'-Phosphoribosylglycinamide <=> Tetrahydrofolate + 5'-Phosphoribosyl-N-formylglycinamide (R04325, EC 2.1.2.2). Catalysed by phosphoribosylglycinamide formyltransferase 1: lp12_1610.
* 10-Formyltetrahydrofolate <=> Tetrahydrofolate. 10-Formyltetrahydrofolate + 1-(5'-Phosphoribosyl)-5-amino-4-imidazolecarboxamide <=> Tetrahydrofolate + 1-(5'-Phosphoribosyl)-5-formamido-4-imidazolecarboxamide (R04560, EC 2.1.2.3). Catalysed by phosphoribosylaminoimidazolecarboxamide formyltransferase / IMP cyclohydrolase: lp12_0463.
* Folate => Tetrahydrofolate. Tetrahydrofolate + 2 NAD+ <=> Folate + 2 NADH + 2 H+ (R00937, EC 1.5.1.3). Catalysed by dihydrofolate reductase: lp12_0303.
* Folate => Tetrahydrofolate. Tetrahydrofolate + 2 NADP+ <=> Folate + 2 NADPH + 2 H+ (R00940, EC 1.5.1.3). Catalysed by dihydrofolate reductase: lp12_0303.
* Folate <=> Dihydrofolate. Dihydrofolate + NAD+ <=> Folate + NADH + H+ (R02235, EC 1.5.1.3). Catalysed by dihydrofolate reductase: lp12_0303.
* Folate <=> Dihydrofolate. Dihydrofolate + NADP+ <=> Folate + NADPH + H+ (R02236, EC 1.5.1.3). Catalysed by dihydrofolate reductase: lp12_0303.

Modules complete in this genome
* Glycine cleavage system (M00621)
